De Novo Triacylglycerol Biosynthesis TG(18:1(11Z)/15:0/20:5(5Z,8Z,11Z,14Z,17Z)) (SMP0021695, PW022570)

Organism: Homo sapiens
Category: Metabolic

Reactions:
1. NADH + Dihydroxyacetone phosphate + Hydrogen Ion => NAD + Glycerol 3-phosphate; enzyme: Glycerol-3-phosphate dehydrogenase [NAD(+)], cytoplasmic (GPD1)
2. Glycerol 3-phosphate + cis-Vaccenoyl-CoA => Coenzyme A + LPA(18:1(11Z)/0:0); enzyme: Glycerol-3-phosphate acyltransferase 1, mitochondrial (GPAM)
3. Pentadecanoyl-CoA + LPA(18:1(11Z)/0:0) => Coenzyme A + PA(18:1(11Z)/15:0); enzyme: 1-acyl-sn-glycerol-3-phosphate acyltransferase alpha (AGPAT1)
4. Water + PA(18:1(11Z)/15:0) => DG(18:1(11Z)/15:0/0:0) + Phosphate; enzyme: Phosphatidate phosphatase LPIN1 (LPIN1)
5. DG(18:1(11Z)/15:0/0:0) + Eicosapentaenoyl-CoA => Coenzyme A + TG(18:1(11Z)/15:0/20:5(5Z,8Z,11Z,14Z,17Z)); enzyme: Diacylglycerol O-acyltransferase 1 (DGAT1)

Linked pathways:
Glycolysis via Dihydroxyacetone phosphate

Proteins:
Glycerol-3-phosphate acyltransferase 1, mitochondrial (GPAM, Q9HCL2); Glycerol-3-phosphate dehydrogenase [NAD(+)], cytoplasmic (GPD1, P21695); 1-acyl-sn-glycerol-3-phosphate acyltransferase alpha (AGPAT1, Q99943); Diacylglycerol O-acyltransferase 1 (DGAT1, O75907); Phosphatidate phosphatase LPIN1 (LPIN1, Q14693)

Metabolites:
Coenzyme A; DG(18:1(11Z)/15:0/0:0); Dihydroxyacetone phosphate; Eicosapentaenoyl-CoA; Glycerol 3-phosphate; Hydrogen Ion; LPA(18:1(11Z)/0:0); NAD; NADH; PA(18:1(11Z)/15:0); Pentadecanoyl-CoA; Phosphate; TG(18:1(11Z)/15:0/20:5(5Z,8Z,11Z,14Z,17Z)); Water; cis-Vaccenoyl-CoA

Description:
A triglyceride (TG, triacylglycerol, TAG, or triacylglyceride) is an ester derived from glycerol and three fatty acids. Triglycerides are the main constituents of body fat in humans and other animals, as well as vegetable fat. They are also present in the blood to enable the bidirectional transference of adipose fat and blood glucose from the liver, and are a major component of human skin oils. (Wikipedia) De novo biosynthesis of triglycerides is also known as the phosphatidic acid pathway, and it is mainly associated with the liver and adipose tissue. All membrane-localized enzymes are coloured dark green in the image. First, dihydroxyacetone phosphate (or glycerone phosphate) from glycolysis is used by the cytosolic enzyme glycerol-3-phosphate dehydrogenase [NAD(+)] to synthesize sn-glycerol 3-phosphate. Second, the mitochondrial outer membrane enzyme glycerol-3-phosphate acyltransferase esterifies an acyl-group to the sn-1 position of sn-glycerol 3-phosphate to form 1-acyl-sn-glycerol 3-phosphate (lysophosphatidic acid or LPA). The next three steps are localized to the endoplasmic reticulum membrane. The enzyme 1-acyl-sn-glycerol-3-phosphate acyltransferase converts LPA into phosphatidic acid (1,2-diacyl-sn-glycerol 3-phosphate) by esterifying an acyl-group to the sn-2 position of the glycerol backbone. Next, magnesium-dependent phosphatidate phosphatase catalyzes the conversion of phosphatidic acid into diacylglycerol. Last, the enzyme diacylglycerol O-acyltransferase synthesizes triacylglycerol from diacylglycerol and a fatty acyl-CoA.

References:
PMID 18238778, PMID 21873652, PMID 16214399, PMID 8944226, PMID 24549054, PMID 7772607, PMID 14702039, PMID 17974005